Lactobacillus amylovorus DSM 20531 (Tjmoutinho/Lactobacillus): Glycine, serine and threonine metabolism
Organism: Lactobacillus amylovorus DSM 20531
16 reactions and 22 genes.
The model file names no subsystems; reactions are grouped by the subsystem or pathway that their identifiers have in BiGG, VMH, KEGG or MetaCyc, so a group may be only a fragment of its pathway.

1. ATP:L-aspartate 4-phosphotransferase, EC 2.7.2.4
   ATP + L-Aspartate <-> ADP + 4-Phospho-L-aspartate  (cytosol)
   Genes: 1423723_._12_._peg_._2025 or 1423723_._12_._peg_._216 or 1423723_._12_._peg_._217 or 1423723_._12_._peg_._218

2. L-Aspartate-4-semialdehyde:NADP+ oxidoreductase (phosphorylating), EC 1.2.1.11
   NADPH + H+ + 4-Phospho-L-aspartate -> NADP + Phosphate + L-Aspartate4-semialdehyde  (cytosol)
   Genes: 1423723_._12_._peg_._2032 or 1423723_._12_._peg_._2032

3. L-Homoserine:NAD+ oxidoreductase, EC 1.1.1.3
   NAD + L-Homoserine <-> NADH + H+ + L-Aspartate4-semialdehyde  (cytosol)
   Genes: (1423723_._12_._peg_._211 or 1423723_._12_._peg_._212 or 1423723_._12_._peg_._213 or 1423723_._12_._peg_._214) or (1423723_._12_._peg_._211 or 1423723_._12_._peg_._212 or 1423723_._12_._peg_._213 or 1423723_._12_._peg_._214)

4. L-Homoserine:NADP+ oxidoreductase, EC 1.1.1.3
   NADP + L-Homoserine <-> NADPH + H+ + L-Aspartate4-semialdehyde  (cytosol)
   Genes: (1423723_._12_._peg_._211 or 1423723_._12_._peg_._212 or 1423723_._12_._peg_._213 or 1423723_._12_._peg_._214) or (1423723_._12_._peg_._211 or 1423723_._12_._peg_._212 or 1423723_._12_._peg_._213 or 1423723_._12_._peg_._214)

5. ATP:(R)-glycerate 3-phosphotransferase, EC 2.7.1.31
   ATP + Glycerate <-> ADP + H+ + 3-Phosphoglycerate  (cytosol)
   Genes: 1423723_._12_._peg_._1885 or 1423723_._12_._peg_._2194

6. D-Glycerate:NADP+ 2-oxidoreductase, EC 1.1.1.79, 1.1.1.81
   NADP + Glycerate <-> NADPH + H+ + Hydroxypyruvate  (cytosol)
   Genes: 1423723_._12_._peg_._2127 or 1423723_._12_._peg_._2127

7. D-Glycerate:NAD+ 2-oxidoreductase, EC 1.1.1.26, 1.1.1.29, 1.1.1.81
   NAD + Glycerate <-> NADH + H+ + Hydroxypyruvate  (cytosol)
   Genes: 1423723_._12_._peg_._2127 or 1423723_._12_._peg_._2127 or 1423723_._12_._peg_._2127

8. ATP:L-homoserine O-phosphotransferase, EC 2.7.1.39
   ATP + L-Homoserine <-> ADP + H+ + O-Phospho-L-homoserine  (cytosol)
   Genes: 1423723_._12_._peg_._209 or 1423723_._12_._peg_._210

9. O-phospho-L-homoserine phosphate-lyase (adding water;L-threonine-forming), EC 4.2.3.1, 4.2.99.2
   H2O + O-Phospho-L-homoserine -> Phosphate + L-Threonine  (cytosol)
   Genes: 1423723_._12_._peg_._215

10. rxn12191, EC 1.1.1.-, 1.1.1.1
   NADP + Choline <-> NADPH + H+ + Betaine aldehyde  (cytosol)
   Genes: 1423723_._12_._peg_._1618 or 1423723_._12_._peg_._2047 or 1423723_._12_._peg_._96

11. choline dehydrogenase, EC 1.1.1.1
   NAD + Choline <-> NADH + H+ + Betaine aldehyde  (cytosol)
   Genes: 1423723_._12_._peg_._1618 or 1423723_._12_._peg_._2047 or 1423723_._12_._peg_._96

12. (R)-1-Aminopropan-2-ol:NAD+ oxidoreductase, EC 1.1.1.75
   NAD + 1-Aminopropan-2-ol -> NADH + H+ + Aminoacetone  (cytosol)

13. Aminoacetone:oxygen oxidoreductase(deaminating)(flavin-containing), EC 1.4.3.21, 1.4.3.4
   H2O + O2 + Aminoacetone -> NH3 + H2O2 + 2-Oxopropanal  (cytosol)

14. L-serine ammonia-lyase, EC 4.2.1.13, 4.3.1.17, 4.3.1.19
   L-Serine -> NH3 + Pyruvate  (cytosol)
   Genes: 1423723_._12_._peg_._481 and 1423723_._12_._peg_._482

15. 5,10-Methylenetetrahydrofolate:glycine hydroxymethyltransferase, EC 2.1.2.1
   H2O + Glycine + 5-10-Methylenetetrahydrofolate <-> L-Serine + Tetrahydrofolate  (cytosol)
   Genes: 1423723_._12_._peg_._938

16. S-aminomethyldihydrolipoylprotein:(6S)-tetrahydrofolate aminomethyltransferase (ammonia-forming), EC 2.1.2.10
   Tetrahydrofolate + S-Aminomethyldihydrolipoylprotein -> NH3 + 5-10-Methylenetetrahydrofolate + Dihydrolipolprotein  (cytosol)
   Genes: 1423723_._12_._peg_._599

Genes: 1423723_._12_._peg_._481, 1423723_._12_._peg_._482, 1423723_._12_._peg_._2025, 1423723_._12_._peg_._216, 1423723_._12_._peg_._217, 1423723_._12_._peg_._218, 1423723_._12_._peg_._1885, 1423723_._12_._peg_._2194, 1423723_._12_._peg_._938, 1423723_._12_._peg_._211, 1423723_._12_._peg_._212, 1423723_._12_._peg_._213, 1423723_._12_._peg_._214, 1423723_._12_._peg_._2032, 1423723_._12_._peg_._2127, 1423723_._12_._peg_._209, 1423723_._12_._peg_._210, 1423723_._12_._peg_._1618, 1423723_._12_._peg_._2047, 1423723_._12_._peg_._96, 1423723_._12_._peg_._215, 1423723_._12_._peg_._599